detoxification of reactive carbonyls in chloroplasts in an organism or community that the file does not name
Subsystem of filtered-Reactions.tbl (DriesClose/Validation-PaRMMoSaHN), a genome-scale metabolic model of an organism or community that the file does not name. It holds 29 reactions and 5 genes.

- NADP + Ethanol <-> H+ + NADPH + Acetaldehyde in the cytosol. Ethanol:NADP+ oxidoreductase (EC 1.1.1.2), encoded by BCPNCO_16855 or BCPNCO_16860 or BCPNCO_17335. KEGG R00746; MetaNetX MNXR95726.
- NAD + Glycerol <-> H+ + NADH + D-Glyceraldehyde in the cytosol. Glycerol:NAD+ oxidoreductase (EC 1.1.1.1), encoded by BCPNCO_16855 or BCPNCO_16860 or BCPNCO_17335 or BCPNCO_19285 or BCPNCO_19935. KEGG R01036; MetaNetX MNXR95709.
- NADP + Glycerol <-> H+ + NADPH + D-Glyceraldehyde in the cytosol. Glycerol:NADP+ oxidoreductase (EC 1.1.1.2), encoded by BCPNCO_16855 or BCPNCO_16860 or BCPNCO_17335. KEGG R01041; MetaNetX MNXR95711.
- NADP + Xylitol <-> H+ + NADPH + Xylose in the cytosol. Xylitol:NADP+ oxidoreductase (EC 1.1.1.21, 1.1.1.139), encoded by BCPNCO_16855 or BCPNCO_16860 or BCPNCO_17335. KEGG R01431; MetaNetX MNXR105261.
- NAD + L-Lyxitol <-> H+ + NADH + L-Arabinose in the cytosol. L-Arabitol:NAD+ 1-oxidoreductase (EC 1.1.1.21, 1.1.1.139), encoded by BCPNCO_16855 or BCPNCO_16860 or BCPNCO_17335. KEGG R01758; MetaNetX MNXR107157.
- NADP + L-Lyxitol <-> H+ + NADPH + L-Arabinose in the cytosol. L-Arabitol:NADP+ 1-oxidoreductase (EC 1.1.1.21, 1.1.1.139), encoded by BCPNCO_16855 or BCPNCO_16860 or BCPNCO_17335. KEGG R01759; MetaNetX MNXR107158.
- NADP + Sorbitol <-> H+ + NADPH + D-Glucose in the cytosol. D-Glucitol:NADP+ 1-oxidoreductase (EC 1.1.1.21, 1.1.1.139), encoded by BCPNCO_16855 or BCPNCO_16860 or BCPNCO_17335.
- NADP + 1,2-Propanediol <-> H+ + NADPH + Lactaldehyde in the cytosol. Propane-1,2-diol:NAD+ 1-oxidoreductase (EC 1.1.1.21, 1.1.1.139), encoded by BCPNCO_16855 or BCPNCO_16860 or BCPNCO_17335. KEGG R02259, R02577; MetaNetX MNXR107414.
- NAD + Lactaldehyde <-> H+ + NADH + 2-Oxopropanal in the cytosol. Lactaldehyde:NAD+ 1-oxidoreductase (EC 1.1.1.21, 1.1.1.139), encoded by BCPNCO_16855 or BCPNCO_16860 or BCPNCO_17335. KEGG R02531, R10715; MetaNetX MNXR95715.
- NAD + D-Lactaldehyde <-> H+ + NADH + 2-Oxopropanal in the cytosol. (R)-Lactaldehyde:NAD+ oxidoreductase (EC 1.1.1.21, 1.1.1.139), encoded by BCPNCO_16855 or BCPNCO_16860 or BCPNCO_17335. KEGG R02527; MetaNetX MNXR101008.
- NAD + L-Lactaldehyde <-> H+ + NADH + 2-Oxopropanal in the cytosol. Lactaldehyde:NAD+ 1-oxidoreductase (EC 1.1.1.21, 1.1.1.139), encoded by BCPNCO_16855 or BCPNCO_16860 or BCPNCO_17335.
- NADP + Tryptophol <-> H+ + NADPH + Indoleacetaldehyde in the cytosol. indole-3-ethanol:NADP+ oxidoreductase (EC 1.1.1.2), encoded by BCPNCO_16855 or BCPNCO_16860 or BCPNCO_17335. KEGG R02680; MetaNetX MNXR107662.
- NADP + 6-Hydroxyhexanoate <-> H+ + NADPH + 6-Oxohexanoate in the cytosol. 6-Hydroxyhexanoate:NADP+ oxidoreductase (EC 1.1.1.2), encoded by BCPNCO_16855 or BCPNCO_16860 or BCPNCO_17335. KEGG R05231; MetaNetX MNXR109407.
- NAD + Alditol <-> H+ + NADH + Aldose in the cytosol. Alditol:NAD+ 1-oxidoreductase (EC 1.1.1.21, 1.1.1.139), encoded by BCPNCO_16855 or BCPNCO_16860 or BCPNCO_17335. KEGG R02819; MetaNetX MNXR107749.
- NADP + Alditol <-> H+ + NADPH + Aldose in the cytosol. Alditol:NADP+ 1-oxidoreductase (EC 1.1.1.21, 1.1.1.139), encoded by BCPNCO_16855 or BCPNCO_16860 or BCPNCO_17335. KEGG R02820; MetaNetX MNXR107750.
- H+ + NADH + Galactose <-> NAD + Dulcose in the cytosol. galactitol:NAD+ 1-oxidoreductase (EC 1.1.1.21, 1.1.1.139), encoded by BCPNCO_16855 or BCPNCO_16860 or BCPNCO_17335. KEGG R01093; MetaNetX MNXR106821.
- H+ + NADPH + Galactose <-> NADP + Dulcose in the cytosol. galactitol:NADP+ 1-oxidoreductase (EC 1.1.1.21, 1.1.1.139), encoded by BCPNCO_16855 or BCPNCO_16860 or BCPNCO_17335. KEGG R01095; MetaNetX MNXR100003.
- H+ + NADH + beta D-Galactose <-> NAD + Dulcose in the cytosol. galactitol:NAD+ 1-oxidoreductase (EC 1.1.1.21, 1.1.1.139), encoded by BCPNCO_16855 or BCPNCO_16860 or BCPNCO_17335.
- H+ + NADH + alpha-D-Galactose <-> NAD + Dulcose in the cytosol. galactitol:NAD+ 1-oxidoreductase (EC 1.1.1.21, 1.1.1.139), encoded by BCPNCO_16855 or BCPNCO_16860 or BCPNCO_17335.
- H+ + NADPH + beta D-Galactose <-> NADP + Dulcose in the cytosol. galactitol:NADP+ 1-oxidoreductase (EC 1.1.1.21, 1.1.1.139), encoded by BCPNCO_16855 or BCPNCO_16860 or BCPNCO_17335.
- H+ + NADPH + alpha-D-Galactose <-> NADP + Dulcose in the cytosol. galactitol:NADP+ 1-oxidoreductase (EC 1.1.1.21, 1.1.1.139), encoded by BCPNCO_16855 or BCPNCO_16860 or BCPNCO_17335.
- NADP + Xylitol <-> H+ + NADPH + alpha-D-Xylose in the cytosol. xylitol:NADP+ oxidoreductase (EC 1.1.1.21, 1.1.1.139), encoded by BCPNCO_16855 or BCPNCO_16860 or BCPNCO_17335.
- NADP + Xylitol <-> H+ + NADPH + beta-D-Xylose in the cytosol. xylitol:NADP+ oxidoreductase (EC 1.1.1.21, 1.1.1.139), encoded by BCPNCO_16855 or BCPNCO_16860 or BCPNCO_17335.
- NAD + L-Lyxitol <-> H+ + NADH + beta-L-Arabinose in the cytosol. L-Arabitol:NAD+ 1-oxidoreductase (EC 1.1.1.21, 1.1.1.139), encoded by BCPNCO_16855 or BCPNCO_16860 or BCPNCO_17335.
- NADP + L-Lyxitol <-> H+ + NADPH + beta-L-Arabinose in the cytosol. L-Arabitol:NADP+ 1-oxidoreductase (EC 1.1.1.21, 1.1.1.139), encoded by BCPNCO_16855 or BCPNCO_16860 or BCPNCO_17335.
- NAD + L-Lyxitol <-> H+ + NADH + alpha-L-Arabinose in the cytosol. L-Arabitol:NAD+ 1-oxidoreductase (EC 1.1.1.21, 1.1.1.139), encoded by BCPNCO_16855 or BCPNCO_16860 or BCPNCO_17335.
- NADP + L-Lyxitol <-> H+ + NADPH + alpha-L-Arabinose in the cytosol. L-Arabitol:NADP+ 1-oxidoreductase (EC 1.1.1.21, 1.1.1.139), encoded by BCPNCO_16855 or BCPNCO_16860 or BCPNCO_17335.
- NADP + (2S)-propane-1,2-diol <-> H+ + NADPH + L-Lactaldehyde in the cytosol. Propane-1,2-diol:NAD+ 1-oxidoreductase (EC 1.1.1.21, 1.1.1.139), encoded by BCPNCO_16855 or BCPNCO_16860 or BCPNCO_17335.
- NADP + (R)-1,2-Propanediol <-> H+ + NADPH + D-Lactaldehyde in the cytosol. Propane-1,2-diol:NAD+ 1-oxidoreductase (EC 1.1.1.21, 1.1.1.139), encoded by BCPNCO_16855 or BCPNCO_16860 or BCPNCO_17335.

Genes: BCPNCO_16855, BCPNCO_16860, BCPNCO_17335, BCPNCO_19285, BCPNCO_19935